UO_31 (SysBioChalmers/EnzymeConstrained_humanModels): Beta oxidation of di-unsaturated fatty acids (n-6) (peroxisomal)
Organism: Homo sapiens
19 reactions and 11 genes.

1. HMR_3301, EC 1.3.3.6
   linoleoyl-CoA + O2 → H2O2 + trans,cis,cis-2,9,12-octadecatrienoyl-CoA  (peroxisome)
   Genes: ACOX3 or ACOX1
   Evidence: PMID 8973539, 10407780, 11356167

2. HMR_3302, EC 4.2.1.17
   H2O + trans,cis,cis-2,9,12-octadecatrienoyl-CoA → (3S)-3-hydroxylinoleoyl-CoA  (peroxisome)
   Genes: HADHA and EHHADH and ECI1 and ECI2
   Evidence: PMID 9920399, 10407780, 7923814, 9568246

3. HMR_3304, EC 1.1.1.35, 1.1.1.211
   (3S)-3-hydroxylinoleoyl-CoA + NAD+ → 3-oxolinoleoyl-CoA + H+ + NADH  (peroxisome)
   Genes: ACAA1 and EHHADH and HSD17B4
   Evidence: PMID 7846063

4. HMR_3305, EC 2.3.1.16
   3-oxolinoleoyl-CoA + CoA → acetyl-CoA + cis,cis-palmito-7,10-dienoyl-CoA  (peroxisome)
   Genes: ACAA1 and MYO5B
   Evidence: PMID 10407780, 9920399, 7923814, 9568246

5. HMR_3306, EC 1.3.3.6
   cis,cis-palmito-7,10-dienoyl-CoA + O2 → H2O2 + trans,cis,cis-2,7,10-hexadecatrienoyl-CoA  (peroxisome)
   Genes: ACOX3 or ACOX1
   Evidence: PMID 8973539, 10407780, 11356167

6. HMR_3307, EC 4.2.1.17
   H2O + trans,cis,cis-2,7,10-hexadecatrienoyl-CoA → (3S)-3-hydroxy-cis,cis-palmito-7,10-dienoyl-CoA  (peroxisome)
   Genes: HADHA and EHHADH and ECI1 and ECI2
   Evidence: PMID 9920399, 9568246, 7923814, 10407780, 7775433

7. HMR_3309, EC 1.1.1.35, 1.1.1.211
   (3S)-3-hydroxy-cis,cis-palmito-7,10-dienoyl-CoA + NAD+ → 3-oxo-cis,cis-7,10-hexadecadienoyl-CoA + H+ + NADH  (peroxisome)
   Genes: ACAA1 and EHHADH and HSD17B4
   Evidence: PMID 10407780, 7775433

8. HMR_3310, EC 2.3.1.16
   3-oxo-cis,cis-7,10-hexadecadienoyl-CoA + CoA → acetyl-CoA + cis,cis-myristo-5,8-dienoyl-CoA  (peroxisome)
   Genes: ACAA1 and MYO5B
   Evidence: PMID 10407780, 9568246, 7923814, 9920399, 7775433

9. HMR_3311, EC 1.3.3.6
   cis,cis-myristo-5,8-dienoyl-CoA + O2 → H2O2 + trans-2-cis,cis-5,8-tetradecatrienoyl-CoA  (peroxisome)
   Genes: ACOX3 or ACOX1
   Evidence: PMID 8973539, 10407780, 11356167

10. HMR_3312, EC 4.2.1.17
   H2O + trans-2-cis,cis-5,8-tetradecatrienoyl-CoA → 3(S)-hydroxy-(5Z,8Z)-tetradecadienoyl-CoA  (peroxisome)
   Genes: HADHA and EHHADH and ECI1 and ECI2
   Evidence: PMID 9920399, 10407780, 7923814, 9568246

11. HMR_3314, EC 1.1.1.35, 1.1.1.211
   3(S)-hydroxy-(5Z,8Z)-tetradecadienoyl-CoA + NAD+ → 3-oxo-cis,cis-5,8-tetradecadienoyl-CoA + H+ + NADH  (peroxisome)
   Genes: ACAA1 and EHHADH and HSD17B4
   Evidence: PMID 11451959

12. HMR_3315, EC 2.3.1.16
   3-oxo-cis,cis-5,8-tetradecadienoyl-CoA + CoA → acetyl-CoA + cis,cis-3,6-dodecadienoyl-CoA  (peroxisome)
   Genes: ACAA1 and MYO5B
   Evidence: PMID 10407780, 9920399, 7923814, 9568246

13. HMR_3316, EC 5.3.3.8
   cis,cis-3,6-dodecadienoyl-CoA → trans,cis-lauro-2,6-dienoyl-CoA  (peroxisome)
   Genes: HADHA and EHHADH and ECI1 and ECI2
   Evidence: PMID 10407780

14. HMR_3317, EC 4.2.1.17
   H2O + trans,cis-lauro-2,6-dienoyl-CoA → (3S)-3-hydroxydodec-cis-6-enoyl-CoA  (peroxisome)
   Genes: HADHA and EHHADH and ECI1 and ECI2
   Evidence: PMID 9920399, 10407780, 7923814, 9568246

15. HMR_3319, EC 1.1.1.35, 1.1.1.211
   (3S)-3-hydroxydodec-cis-6-enoyl-CoA + NAD+ → 3-oxolaur-6-cis-enoyl-CoA + H+ + NADH  (peroxisome)
   Genes: ACAA1 and EHHADH and HSD17B4

16. HMR_3320, EC 2.3.1.16
   3-oxolaur-6-cis-enoyl-CoA + CoA → 4-cis-decenoyl-CoA + acetyl-CoA  (peroxisome)
   Genes: ACAA1 and MYO5B
   Evidence: PMID 7923814, 9920399, 10407780, 9568246

17. Acyl Coenzyme A Oxidase (HMR_3321), EC 1.3.3.6
   4-cis-decenoyl-CoA → 2-trans-4-cis-decadienoyl-CoA + 2 H+  (peroxisome)
   Genes: ACOX3 or ACOX1
   Evidence: PMID 8973539, 10407780, 11356167

18. 2, 4-Dienoyl Coenzyme A Reductase (NADPH) (HMR_3322), EC 1.3.1.34
   2-trans-4-cis-decadienoyl-CoA + H+ + NADH → NAD+ + trans-3-decenoyl-CoA  (peroxisome)
   Genes: DECR1 or DECR2
   Evidence: PMID 7775433, 11356164

19. HMR_3323, EC 5.3.3.8
   (2E)-decenoyl-CoA ⇌ trans-3-decenoyl-CoA  (peroxisome)
   Genes: HADHA and EHHADH and ECI1 and ECI2